Betaproteobacteria_bacterium (AuReMe/HoloInteract): L-proline biosynthesis I
Organism: Betaproteobacteria bacterium
4 reactions and 3 genes.

1. glutamate 5-kinase
   L-glutamate + ATP → γ-L-glutamyl 5-phosphate + ADP  (cytosol)
   Genes: IPN24_17895

2. glutamate-5-semialdehyde dehydrogenase
   γ-L-glutamyl 5-phosphate + NADPH + H+ → L-glutamate-5-semialdehyde + phosphate + NADP+  (cytosol)
   Genes: IPN24_06840

3. L-glutamate 5-semialdehyde dehydratase (spontaneous)
   H+ + H2O + (S)-1-pyrroline-5-carboxylate ⇌ L-glutamate-5-semialdehyde  (cytosol)

4. pyrroline-5-carboxylate reductase
   (S)-1-pyrroline-5-carboxylate + NAD(P)H + 2 H+ → L-proline + NAD(P)+  (cytosol)
   Genes: IPN24_20005

Genes: IPN24_17895, IPN24_06840, IPN24_20005